One subsystem of AGORA2 Clostridioides difficile 6503, a genome-scale metabolic model of Clostridioides difficile 6503, version 2.01: 18 reactions and 7 genes.

- L-alanyl-L-aspartate + Water <-> L-alanine + L-aspartate in the cytosol. Hydrolysis of L-alanyl-L-aspartate (EC 3.4.11.23), encoded by (CDF6503_RS0114465 or CDF6503_RS0117525) or CDF6503_RS0105730 or (CDF6503_RS0101775 or CDF6503_RS0112605 or CDF6503_RS0108590) or CDF6503_RS0102330.
- L-alanyl-L-glutamine + Water <-> L-alanine + L-glutamine in the cytosol. Hydrolysis of L-alanyl-L-glutamine (EC 3.4.11.23), encoded by (CDF6503_RS0117525 or CDF6503_RS0114465) or CDF6503_RS0105730 or (CDF6503_RS0108590 or CDF6503_RS0112605 or CDF6503_RS0101775) or CDF6503_RS0102330.
- L-alanyl-L-glutamate + Water <-> L-alanine + L-glutamate in the cytosol. Hydrolysis of L-alanyl-L-glutamate (EC 3.4.11.23), encoded by (CDF6503_RS0117525 or CDF6503_RS0114465) or CDF6503_RS0105730 or (CDF6503_RS0101775 or CDF6503_RS0108590 or CDF6503_RS0112605) or CDF6503_RS0102330.
- L-alanylglycine + Water <-> L-alanine + Glycine in the cytosol. Hydrolysis of L-alanylglycine (EC 3.4.11.23), encoded by (CDF6503_RS0117525 or CDF6503_RS0114465) or CDF6503_RS0105730 or (CDF6503_RS0112605 or CDF6503_RS0108590 or CDF6503_RS0101775) or CDF6503_RS0102330.
- L-alanyl-L-histidine + Water <-> L-alanine + L-histidine in the cytosol. Hydrolysis of L-alanyl-L-histidine (EC 3.4.11.23), encoded by (CDF6503_RS0117525 or CDF6503_RS0114465) or CDF6503_RS0105730 or (CDF6503_RS0112605 or CDF6503_RS0108590 or CDF6503_RS0101775) or CDF6503_RS0102330.
- L-alanyl-L-leucine + Water <-> L-alanine + L-leucine in the cytosol. Hydrolysis of L-alanyl-L-leucine (EC 3.4.11.23), encoded by (CDF6503_RS0114465 or CDF6503_RS0117525) or CDF6503_RS0105730 or (CDF6503_RS0108590 or CDF6503_RS0112605 or CDF6503_RS0101775) or CDF6503_RS0102330.
- L-alanyl-L-threonine + Water <-> L-alanine + L-threonine in the cytosol. Hydrolysis of L-alanyl-L-threonine (EC 3.4.11.23), encoded by (CDF6503_RS0117525 or CDF6503_RS0114465) or CDF6503_RS0105730 or (CDF6503_RS0112605 or CDF6503_RS0108590 or CDF6503_RS0101775) or CDF6503_RS0102330.
- Water + L-methionyl-L-alanine <-> L-alanine + L-methionine in the cytosol. Hydrolysis of L-methionyl-L-alanine (EC 3.4.11.23), encoded by (CDF6503_RS0114465 or CDF6503_RS0117525) or CDF6503_RS0105730 or (CDF6503_RS0112605 or CDF6503_RS0108590 or CDF6503_RS0101775) or CDF6503_RS0102330.
- Glycyl-L-methionine + Water <-> Glycine + L-methionine in the cytosol. Hydrolysis of Glycyl-L-methionine (EC 3.4.11.23), encoded by (CDF6503_RS0114465 or CDF6503_RS0117525) or CDF6503_RS0105730 or (CDF6503_RS0101775 or CDF6503_RS0108590 or CDF6503_RS0112605) or CDF6503_RS0102330.
- Glycyl-L-asparagine + Water <-> L-asparagine + Glycine in the cytosol. Hydrolysis of Glycyl-L-asparagine (EC 3.4.11.23), encoded by (CDF6503_RS0117525 or CDF6503_RS0114465) or CDF6503_RS0105730 or (CDF6503_RS0101775 or CDF6503_RS0108590 or CDF6503_RS0112605) or CDF6503_RS0102330.
- Glycyl-L-aspartate + Water <-> L-aspartate + Glycine in the cytosol. Hydrolysis of Glycyl-L-aspartate (EC 3.4.11.23), encoded by (CDF6503_RS0117525 or CDF6503_RS0114465) or CDF6503_RS0105730 or (CDF6503_RS0108590 or CDF6503_RS0112605 or CDF6503_RS0101775) or CDF6503_RS0102330.
- Glycyl-L-glutamine + Water <-> L-glutamine + Glycine in the cytosol. Hydrolysis of Glycyl-L-glutamine (EC 3.4.11.23), encoded by (CDF6503_RS0114465 or CDF6503_RS0117525) or CDF6503_RS0105730 or (CDF6503_RS0112605 or CDF6503_RS0108590 or CDF6503_RS0101775) or CDF6503_RS0102330.
- Glycyl-L-glutamate + Water <-> L-glutamate + Glycine in the cytosol. Hydrolysis of Glycyl-L-glutamate (EC 3.4.11.23), encoded by (CDF6503_RS0114465 or CDF6503_RS0117525) or CDF6503_RS0105730 or (CDF6503_RS0101775 or CDF6503_RS0108590 or CDF6503_RS0112605) or CDF6503_RS0102330.
- Glycylleucine + Water <-> Glycine + L-leucine in the cytosol. Hydrolysis of Glycylleucine (EC 3.4.11.2), encoded by (CDF6503_RS0117525 or CDF6503_RS0114465) or CDF6503_RS0105730 or (CDF6503_RS0108590 or CDF6503_RS0112605 or CDF6503_RS0101775) or CDF6503_RS0102330.
- Glycylphenylalanine + Water <-> Glycine + L-phenylalanine in the cytosol. Hydrolysis of Glycylphenylalanine (EC 3.4.11.2), encoded by (CDF6503_RS0117525 or CDF6503_RS0114465) or CDF6503_RS0105730 or (CDF6503_RS0101775 or CDF6503_RS0112605 or CDF6503_RS0108590) or CDF6503_RS0102330.
- Glycylproline + Water <-> Glycine + L-proline in the cytosol. Hydrolysis of Prolylglycine (EC 3.4.13.18), encoded by (CDF6503_RS0114465 or CDF6503_RS0117525) or CDF6503_RS0105730 or (CDF6503_RS0101775 or CDF6503_RS0108590 or CDF6503_RS0112605) or CDF6503_RS0102330.
- Glycyl-L-tyrosine + Water <-> Glycine + L-tyrosine in the cytosol. Hydrolysis of Glycyl-L-tyrosine (EC 3.4.11.23), encoded by (CDF6503_RS0114465 or CDF6503_RS0117525) or CDF6503_RS0105730 or (CDF6503_RS0112605 or CDF6503_RS0108590 or CDF6503_RS0101775) or CDF6503_RS0102330.
- Gly-Cys + Water -> L-cysteine + Glycine in the cytosol. Gly-Cys aminopeptidase, encoded by (CDF6503_RS0117525 or CDF6503_RS0114465) or CDF6503_RS0105730 or (CDF6503_RS0112605 or CDF6503_RS0108590 or CDF6503_RS0101775) or CDF6503_RS0102330.

Subsystem: Peptide metabolism